One subsystem of Path2Models BMID000000140409, a genome-scale metabolic model of Shewanella oneidensis (strain MR-1): 4 reactions and 7 genes.
The model assigns no subsystems; reactions are grouped by the KEGG pathway of their KEGG reaction, so a group may be only a fragment of its pathway. Arrows are two-way because the pipeline did not curate directions.

reaction | equation | compartment | EC | gene rule | PMID
D-Ribulose-5-phosphate 3-epimerase | D-xylulose 5-phosphate(2-) <=> D-ribulose 5-phosphate(2-) | intracellular | 5.1.3.1 | SO_0292 or MetaCyc_GK2N_4887_MONOMER | -
UTP:alpha-D-glucose-1-phosphate uridylyltransferase | H(+) + diphosphate(3-) + UDP-D-glucose(2-) <=> H(+) + UTP (3-) + alpha-D-glucose 1-phosphate(2-) | intracellular | 2.7.7.9 | SO_1665 or MetaCyc_GK2N_6158_MONOMER | -
UDP-glucose:NAD+ 6-oxidoreductase | H2O + UDP-D-glucose(2-) + 2 NAD(+) <=> 3 H(+) + 2 NADH(2-) + UDP-alpha-D-glucuronate(3-) | intracellular | 1.1.1.22 | SO_4687 or MetaCyc_GK2N_8977_MONOMER | -
2,5-dioxopentanoate:NADP+ 5-oxidoreductase | H2O + NADP(+) + 2,5-dioxopentanoate <=> 2 H(+) + 2-oxoglutarate + NADPH | intracellular | 1.2.1.-, 1.2.1.26, 1.2.1.3 | SO_4480 | -

Genes: SO_0292, MetaCyc_GK2N_4887_MONOMER, SO_1665, MetaCyc_GK2N_6158_MONOMER, SO_4687, MetaCyc_GK2N_8977_MONOMER, SO_4480

Subsystem: Pentose and glucuronate interconversions